Biosynthesis of ansamycins in Synechococcus elongatus (strain PCC 7942)
Subsystem of Path2Models BMID000000140884, a genome-scale metabolic model of Synechococcus elongatus (strain PCC 7942). It holds 1 reaction and 1 gene.
The model assigns no subsystems; reactions are grouped by the KEGG pathway of their KEGG reaction, so a group may be only a fragment of its pathway. Arrows are two-way because the pipeline did not curate directions.

reaction | equation | compartment | EC | gene rule | PMID
MNXR60191_i: sedoheptulose-7-phosphate:D-glyceraldehyde-3-phosphate glycolaldehydetransferase | sedoheptulose 7-phosphate(2-) + 1-deoxy-1-imino-D-erythrose 4-phosphate ⇌ 3-amino-3-deoxy-D-fructose 6-phosphate + D-ribose 5-phosphate | intracellular | 2.2.1.-, 2.2.1.1 | Synpcc7942_0538 | -